Cardiolipin Biosynthesis CL(i-15:0/16:0/18:2(9Z,11Z)/23:0) (PW321561)

Organism: Mus musculus
Category: Metabolic
Propagated by homology from PW237699

Summary:
Cardiolipin (CL) is an important component of the inner mitochondrial membrane where it constitutes about 20% of the total lipid composition. It is essential for the optimal function of numerous enzymes that are involved in mitochondrial energy metabolism (Wikipedia). Cardiolipin biosynthesis occurs mainly in the mitochondria, but there also exists an alternative synthesis route for CDP-diacylglycerol that takes place in the endoplasmic reticulum. This second route may supplement this pathway. All membrane-localized enzymes are coloured dark green in the image. First, dihydroxyacetone phosphate (or glycerone phosphate) from glycolysis is used by the cytosolic enzyme glycerol-3-phosphate dehydrogenase [NAD(+)] to synthesize sn-glycerol 3-phosphate. Second, the mitochondrial outer membrane enzyme glycerol-3-phosphate acyltransferase esterifies an acyl-group to the sn-1 position of sn-glycerol 3-phosphate to form 1-acyl-sn-glycerol 3-phosphate (lysophosphatidic acid or LPA). Third, the enzyme 1-acyl-sn-glycerol-3-phosphate acyltransferase converts LPA into phosphatidic acid (PA or 1,2-diacyl-sn-glycerol 3-phosphate) by esterifying an acyl-group to the sn-2 position of the glycerol backbone. PA is then transferred to the inner mitochondrial membrane to continue cardiolipin synthesis. Fourth, magnesium-dependent phosphatidate cytidylyltransferase catalyzes the conversion of PA into CDP-diacylglycerol. Fifth, CDP-diacylglycerol--glycerol-3-phosphate 3-phosphatidyltransferase synthesizes phosphatidylglycerophosphate (PGP). Sixth, phosphatidylglycerophosphatase and protein-tyrosine phosphatase dephosphorylates PGP to form phosphatidylglycerol (PG). Last, cardiolipin synthase catalyzes the synthesis of cardiolipin by transferring a phosphatidyl group from a second CDP-diacylglycerol to PG. It requires a divalent metal cation cofactor.

Reactions among these elements:
1. Dihydroxyacetone phosphate + NADH => Glycerol 3-phosphate + NAD; enzyme: Glycerol-3-phosphate dehydrogenase [NAD(+)], cytoplasmic (Gpd1)
2. Isopentadecanoyl-CoA + Glycerol 3-phosphate => Coenzyme A + LysoPA(i-15:0/0:0); enzyme: Glycerol-3-phosphate acyltransferase

Proteins:
Glycerol-3-phosphate dehydrogenase [NAD(+)], cytoplasmic (Gpd1, P13707); Glycerol-3-phosphate dehydrogenase [NAD(+)], cytoplasmic (Gpd1, Q5DTS5); 1-Acyl-sn-glycerol-3-phosphate acyltransferase epsilon (Agpat5, Q9D1E8); 1-acyl-sn-glycerol-3-phosphate acyltransferase epsilon (Agpat5, Q8CGN6); Phosphatidate cytidylyltransferase 2 (Cds2, Q99L43); Phosphatidate cytidylyltransferase 2 (Cds2, Q6NSU1); CDP-diacylglycerol--glycerol-3-phosphate 3-phosphatidyltransferase, mitochondrial (Pgs1, Q8BHF7); CDP-diacylglycerol--glycerol-3-phosphate 3-phosphatidyltransferase, mitochondrial (Pgs1, Q8R4R7); Phosphatidylglycerophosphatase and protein-tyrosine phosphatase 1 (Ptpmt1, Q66GT5); Phosphatidylglycerophosphatase and protein-tyrosine phosphatase 1 (Ptpmt1, Q9D622); Glycerol-3-phosphate acyltransferase; Cardiolipin synthase

Genes in the diagram:
Gpam, Crls1

Metabolites:
Coenzyme A; Cytidine monophosphate; Cytidine triphosphate; Dihydroxyacetone phosphate; Glycerol 3-phosphate; Hydrogen Ion; Isopentadecanoyl-CoA; LysoPA(i-15:0/0:0); NAD; NADH; PA(i-15:0/16:0); PG(16:0/16:0); Phosphate; Pyrophosphate; Water